One subsystem of CHCC6086 (Chrats-Melkonian/mi_cheese), a genome-scale metabolic model of an organism or community that the file does not name: 23 reactions and 15 genes.
The model file names no subsystems; reactions are grouped by the subsystem or pathway that their identifiers have in BiGG, VMH, KEGG or MetaCyc, so a group may be only a fragment of its pathway.

1. Homoserine O trans acetylase, EC 2.3.1.31
   Acetyl-CoA + L-Homoserine <-> CoA + O Acetyl L homoserine  (cytosol)
   Genes: CHCC6086_ID_11_131 or CHCC6086_ID_1_10 or CHCC6086_ID_2_263

2. O acetylhomoserine  thiol  lyase, EC 2.5.1.49
   Hydrogen sulfide + O Acetyl L homoserine -> Acetate + H+ + L-Homocysteine  (cytosol)
   Genes: CHCC6086_ID_23_70 or CHCC6086_ID_2_263

3. Adenosylhomocysteinase, EC 3.3.1.1
   S-Adenosyl-L-homocysteine + H2O <-> Adenosine + L-Homocysteine  (cytosol)

4. Methionine synthase, EC 2.1.1.13
   5-Methyltetrahydrofolate + L-Homocysteine -> H+ + L-Methionine + 5,6,7,8-Tetrahydrofolate  (cytosol)
   Genes: CHCC6086_ID_11_249 or CHCC6086_ID_6_67

5. Methionine adenosyltransferase, EC 2.5.1.6
   ATP + H2O + L-Methionine -> S-Adenosyl-L-methionine + Phosphate + Diphosphate  (cytosol)
   Genes: CHCC6086_ID_18_34

6. Cytosine 5 methyltransferase, EC 2.1.1.37
   S-Adenosyl-L-methionine + Cytosine <-> S-Adenosyl-L-homocysteine + H+ + 5-Methylcytosine  (cytosol)
   Genes: CHCC6086_ID_3_1

7. S-adenosylhomocysteine nucleosidase, EC 3.2.2.9
   S-Adenosyl-L-homocysteine + H2O -> Adenine + S-Ribosyl-L-homocysteine  (cytosol)
   Genes: CHCC6086_ID_25_13

8. S-ribosylhomocysteine cleavage enzyme, EC 4.4.1.21
   S-Ribosyl-L-homocysteine -> 4,5-dihydroxy-2,3-pentanedione + L-Homocysteine  (cytosol)
   Genes: CHCC6086_ID_2_70

9. 4,5-dihydroxy-2,3-pentanedione cyclization (spontaneous)
   4,5-dihydroxy-2,3-pentanedione -> (2R,4S)-2-methyl-2,4-dihydroxydihydrofuran-3-one  (cytosol)
   Genes: none (spontaneous)

10. (2R,4S)-2-methyl-2,3,3,4-tetrahydroxytetrahydrofuran synthesis (spontaneous)
   H2O + (2R,4S)-2-methyl-2,4-dihydroxydihydrofuran-3-one -> (2R,4S)-2-methyl-2,3,3,4-tetrahydroxytetrahydrofuran  (cytosol)
   Genes: none (spontaneous)

11. METS, EC 2.1.1.13
   5-Methyltetrahydrofolate + L-Homocysteine -> L-Methionine + 5,6,7,8-Tetrahydrofolate  (cytosol)
   Genes: CHCC6086_ID_11_249

12. Methionine oxidation (spontaneous)
   Hydrogen peroxide + L-Methionine -> H2O + L-Methionine Sulfoxide  (cytosol)
   Genes: none (spontaneous)

13. L-methionine-S-oxide reductase, EC 1.8.4.14
   L-Methionine Sulfoxide + Reduced thioredoxin -> H2O + L-Methionine + Oxidized thioredoxin  (cytosol)
   Genes: CHCC6086_ID_19_82 or CHCC6086_ID_2_149

14. Methionine oxidation 2 (spontaneous)
   Hydrogen peroxide + L-Methionine -> H2O + L-methionine-R-sulfoxide  (cytosol)
   Genes: none (spontaneous)

15. L-methionine-R-sulfoxide reductase, EC 1.8.4.14
   L-methionine-R-sulfoxide + Reduced thioredoxin -> H2O + L-Methionine + Oxidized thioredoxin  (cytosol)
   Genes: CHCC6086_ID_19_82 or CHCC6086_ID_2_149

16. Metb1, EC 2.5.1.48
   L-Cysteine + O Acetyl L homoserine -> Acetate + L-Cystathionine + H+  (cytosol)
   Genes: CHCC6086_ID_23_70

17. Cystathionine g lyase, EC 4.4.1.1
   L-Cystathionine + H2O -> 2-Oxobutanoate + L-Cysteine + Ammonium  (cytosol)
   Genes: CHCC6086_ID_23_70

18. O-succinylhomoserine lyase (L-cysteine), EC 2.5.1.48
   L-Cysteine + O-Succinyl-L-homoserine -> L-Cystathionine + H+ + Succinate  (cytosol)
   Genes: CHCC6086_ID_23_70 or CHCC6086_ID_2_263

19. Cystathionine b-lyase, EC 4.4.1.8
   L-Cystathionine + H2O -> L-Homocysteine + Ammonium + Pyruvate  (cytosol)
   Genes: CHCC6086_ID_1_8 or CHCC6086_ID_6_47

20. Homoserine O-succinyltransferase, EC 2.3.1.46
   L-Homoserine + Succinyl-CoA -> CoA + O-Succinyl-L-homoserine  (cytosol)
   Genes: CHCC6086_ID_1_10

21. O succinylhomoserine lyase  H2S, EC 2.5.1.-, 2.5.1.48
   Hydrogen sulfide + O-Succinyl-L-homoserine -> L-Homocysteine + Succinate  (cytosol)
   Genes: CHCC6086_ID_1_9

22. O-succinylhomoserine lyase (H2S), EC 2.5.1.48
   Hydrogen sulfide + O-Succinyl-L-homoserine -> H+ + L-Homocysteine + Succinate  (cytosol)
   Genes: CHCC6086_ID_23_70 or CHCC6086_ID_2_263

23. O succinylhomoserine lyase  elimination   reversible, EC 4.2.99.9
   H2O + O-Succinyl-L-homoserine -> 2-Oxobutanoate + H+ + Ammonium + Succinate  (cytosol)
   Genes: CHCC6086_ID_1_9 or CHCC6086_ID_23_70

Genes: CHCC6086_ID_25_13, CHCC6086_ID_23_70, CHCC6086_ID_2_263, CHCC6086_ID_1_8, CHCC6086_ID_6_47, CHCC6086_ID_3_1, CHCC6086_ID_11_131, CHCC6086_ID_1_10, CHCC6086_ID_18_34, CHCC6086_ID_11_249, CHCC6086_ID_6_67, CHCC6086_ID_19_82, CHCC6086_ID_2_149, CHCC6086_ID_2_70, CHCC6086_ID_1_9

Subsystem: Methionine Metabolism